Cardiolipin Biosynthesis CL(18:2(9Z,12Z)/22:6(4Z,7Z,10Z,13Z,16Z,19Z)/20:4(5Z,8Z,11Z,14Z)/16:0) (PW257618)

Organism: Homo sapiens
Category: Metabolic

Description:
Cardiolipin (CL) is an important component of the inner mitochondrial membrane where it constitutes about 20% of the total lipid composition. It is essential for the optimal function of numerous enzymes that are involved in mitochondrial energy metabolism (Wikipedia). Cardiolipin biosynthesis occurs mainly in the mitochondria, but there also exists an alternative synthesis route for CDP-diacylglycerol that takes place in the endoplasmic reticulum. This second route may supplement this pathway. All membrane-localized enzymes are coloured dark green in the image. First, dihydroxyacetone phosphate (or glycerone phosphate) from glycolysis is used by the cytosolic enzyme glycerol-3-phosphate dehydrogenase [NAD(+)] to synthesize sn-glycerol 3-phosphate. Second, the mitochondrial outer membrane enzyme glycerol-3-phosphate acyltransferase esterifies an acyl-group to the sn-1 position of sn-glycerol 3-phosphate to form 1-acyl-sn-glycerol 3-phosphate (lysophosphatidic acid or LPA). Third, the enzyme 1-acyl-sn-glycerol-3-phosphate acyltransferase converts LPA into phosphatidic acid (PA or 1,2-diacyl-sn-glycerol 3-phosphate) by esterifying an acyl-group to the sn-2 position of the glycerol backbone. PA is then transferred to the inner mitochondrial membrane to continue cardiolipin synthesis. Fourth, magnesium-dependent phosphatidate cytidylyltransferase catalyzes the conversion of PA into CDP-diacylglycerol. Fifth, CDP-diacylglycerol--glycerol-3-phosphate 3-phosphatidyltransferase synthesizes phosphatidylglycerophosphate (PGP). Sixth, phosphatidylglycerophosphatase and protein-tyrosine phosphatase dephosphorylates PGP to form phosphatidylglycerol (PG). Last, cardiolipin synthase catalyzes the synthesis of cardiolipin by transferring a phosphatidyl group from a second CDP-diacylglycerol to PG. It requires a divalent metal cation cofactor.

Proteins:
Glycerol-3-phosphate dehydrogenase [NAD(+)], cytoplasmic (GPD1, P21695); 1-Acyl-sn-glycerol-3-phosphate acyltransferase epsilon (AGPAT5, Q9NUQ2); Phosphatidate cytidylyltransferase 2 (CDS2, O95674); CDP-diacylglycerol--glycerol-3-phosphate 3-phosphatidyltransferase, mitochondrial (PGS1, Q32NB8); Phosphatidylglycerophosphatase and protein-tyrosine phosphatase 1 (PTPMT1, Q8WUK0); Cardiolipin synthase (CRLS1, Q9UJA2); Glycerol-3-phosphate acyltransferase

Genes in the diagram:
GPAM

Metabolites:
CDP-DG(18:2(9Z,12Z)/22:6(4Z,7Z,10Z,13Z,16Z,19Z)); CDP-DG(20:4(5Z,8Z,11Z,14Z)/16:0); Coenzyme A; Cytidine monophosphate; Cytidine triphosphate; Dihydroxyacetone phosphate; Docosahexaenoyl-CoA; Glycerol 3-phosphate; Hydrogen Ion; Linoleoyl-CoA; LysoPA(18:2(9Z,12Z)/0:0); NAD; NADH; PA(18:2(9Z,12Z)/22:6(4Z,7Z,10Z,13Z,16Z,19Z)); PG(16:0/16:0); PGP(18:2(9Z,12Z)/22:6(4Z,7Z,10Z,13Z,16Z,19Z)); Phosphate; Pyrophosphate; Water

Reactions among these elements:
1. Dihydroxyacetone phosphate + NADH => Glycerol 3-phosphate + NAD; catalysed by Glycerol-3-phosphate dehydrogenase [NAD(+)], cytoplasmic (GPD1)
2. Linoleoyl-CoA + Glycerol 3-phosphate => Coenzyme A + LysoPA(18:2(9Z,12Z)/0:0); catalysed by Glycerol-3-phosphate acyltransferase (GPAM), glycerol-3-phosphate acyltransferase
3. LysoPA(18:2(9Z,12Z)/0:0) + Docosahexaenoyl-CoA => PA(18:2(9Z,12Z)/22:6(4Z,7Z,10Z,13Z,16Z,19Z)) + Coenzyme A; catalysed by 1-Acyl-sn-glycerol-3-phosphate acyltransferase epsilon (AGPAT5)
4. Cytidine triphosphate + PA(18:2(9Z,12Z)/22:6(4Z,7Z,10Z,13Z,16Z,19Z)) => Pyrophosphate + CDP-DG(18:2(9Z,12Z)/22:6(4Z,7Z,10Z,13Z,16Z,19Z)); catalysed by Phosphatidate cytidylyltransferase 2 (CDS2)
5. CDP-DG(18:2(9Z,12Z)/22:6(4Z,7Z,10Z,13Z,16Z,19Z)) + Glycerol 3-phosphate => PGP(18:2(9Z,12Z)/22:6(4Z,7Z,10Z,13Z,16Z,19Z)) + Cytidine monophosphate; catalysed by CDP-diacylglycerol--glycerol-3-phosphate 3-phosphatidyltransferase, mitochondrial (PGS1)

References:
PMID 16678169, PMID 21173190, PMID 22409430, PMID 16460752